Nitrogen cycle - Anoxybacillus gonensis
KEGG pathway agn01310
Organism: Anoxybacillus gonensis (Prokaryotes > Bacteria > Bacilli > Anoxybacillus)
The steps and any description are KEGG's general ones. This genome's genes are matched to them by orthology.
Only part of this genome's gene assignments is listed here.
Class: Pathway map

Dissimilatory nitrate reduction, nitrate => ammonia (module M00530, complete in this genome):
(1) Nitrate => Nitrite. Nitrite + Acceptor + H2O <=> Nitrate + Reduced acceptor (R00798, EC 1.7.99.-). Catalysed by nitrate reductase / nitrite oxidoreductase, alpha subunit: narZ (AFK25_09495); nitrate reductase / nitrite oxidoreductase, beta subunit: narH (AFK25_09490); nitrate reductase gamma subunit: AFK25_09480. Alternatively: Nitrate + Hydroquinone <=> Nitrite + Quinone + H2O (R09497, EC 1.7.5.1). Catalysed by nitrate reductase / nitrite oxidoreductase, alpha subunit: narZ; nitrate reductase / nitrite oxidoreductase, beta subunit: narH; nitrate reductase gamma subunit: AFK25_09480.
(2) Nitrite => Ammonia. Ammonia + 2 H2O + 6 Ferricytochrome c <=> Nitrite + 6 Ferrocytochrome c + 6 H+ (R05712, EC 1.7.2.2). Catalysed by nitrite reductase (cytochrome c-552): AFK25_09580.

Modules complete in this genome:
Dissimilatory nitrate reduction, nitrate => ammonia (M00530)
